A KEGG organism pathway
Organism: Mycoplasma wenyonii (Prokaryotes > Bacteria > Mycoplasmatota > Mycoplasma)
Derived from the reference map by orthology, which does not show that the pathway is active here.

Reaction sequence 1
(1) Glycerone phosphate <=> D-Glyceraldehyde 3-phosphate. D-Glyceraldehyde 3-phosphate <=> Glycerone phosphate (R01015, EC 5.3.1.1). Catalysed by triosephosphate isomerase (TIM): tpiA (WEN_00950).
(2) D-Glyceraldehyde 3-phosphate <=> 3-Phospho-D-glyceroyl phosphate. D-Glyceraldehyde 3-phosphate + Orthophosphate + NAD+ <=> 3-Phospho-D-glyceroyl phosphate + NADH + H+ (R01061, EC 1.2.1.12). Catalysed by glyceraldehyde 3-phosphate dehydrogenase (phosphorylating): WEN_03190.
(3) 3-Phospho-D-glyceroyl phosphate <=> 3-Phospho-D-glycerate. ATP + 3-Phospho-D-glycerate <=> ADP + 3-Phospho-D-glyceroyl phosphate (R01512, EC 2.7.2.3). Catalysed by phosphoglycerate kinase: pgk (WEN_03185).
(4) 3-Phospho-D-glycerate <=> 2-Phospho-D-glycerate. 2-Phospho-D-glycerate <=> 3-Phospho-D-glycerate (R01518, EC 5.4.2.12). Catalysed by 2,3-bisphosphoglycerate-independent phosphoglycerate mutase: WEN_00265, WEN_00955.
(5) 2-Phospho-D-glycerate <=> Phosphoenolpyruvate. 2-Phospho-D-glycerate <=> Phosphoenolpyruvate + H2O (R00658, EC 4.2.1.11). Catalysed by enolase 1/2/3: eno (WEN_01200).
(6) Phosphoenolpyruvate <=> Pyruvate. ATP + Pyruvate <=> ADP + Phosphoenolpyruvate (R00200, EC 2.7.1.40). Catalysed by pyruvate kinase: WEN_01210.

Reaction sequence 2 (genes listed for only part of it)
(1) alpha-D-Glucose <=> alpha-D-Glucose 6-phosphate. Reaction R01786 or R02189 or R09085. No gene is listed for this step.
(2) alpha-D-Glucose 6-phosphate <=> D-Fructose 6-phosphate (R13199, EC 5.3.1.9). Catalysed by glucose-6-phosphate isomerase: WEN_00060.
(3) D-Fructose 6-phosphate <=> D-Fructose 1,6-bisphosphate. ATP + D-Fructose 6-phosphate <=> ADP + D-Fructose 1,6-bisphosphate (R00756, EC 2.7.1.11). Catalysed by 6-phosphofructokinase 1: WEN_01205.
(4) D-Fructose 1,6-bisphosphate <=> Glycerone phosphate + D-Glyceraldehyde 3-phosphate (R01068, EC 4.1.2.13). Catalysed by fructose-bisphosphate aldolase, class II: WEN_02110.
(5) Glycerone phosphate <=> D-Glyceraldehyde 3-phosphate. Reaction R01015 (tpiA), as in step 1 of reaction sequence 1.
(6) D-Glyceraldehyde 3-phosphate <=> 3-Phospho-D-glyceroyl phosphate. Reaction R01061 (WEN_03190), as in step 2 of reaction sequence 1.
(7) 3-Phospho-D-glyceroyl phosphate <=> 3-Phospho-D-glycerate. Reaction R01512 (pgk), as in step 3 of reaction sequence 1.
(8) 3-Phospho-D-glycerate <=> 2-Phospho-D-glycerate. Reaction R01518 (WEN_00265, WEN_00955), as in step 4 of reaction sequence 1.
(9) 2-Phospho-D-glycerate <=> Phosphoenolpyruvate. Reaction R00658 (eno), as in step 5 of reaction sequence 1.
(10) Phosphoenolpyruvate <=> Pyruvate. Reaction R00200 (WEN_01210), as in step 6 of reaction sequence 1.

Reaction sequence 3 (genes listed for only part of it)
(1) IMP <=> Xanthosine 5'-phosphate. IMP + NAD+ + H2O <=> Xanthosine 5'-phosphate + NADH + H+ (R01130, EC 1.1.1.205). Catalysed by IMP dehydrogenase: WEN_00275.
(2) Xanthosine 5'-phosphate <=> GMP. ATP + Xanthosine 5'-phosphate + Ammonia <=> AMP + Diphosphate + GMP (R01230, EC 6.3.5.2). Catalysed by GMP synthase (glutamine-hydrolysing): guaA (WEN_02125). Alternatively: ATP + Xanthosine 5'-phosphate + L-Glutamine + H2O <=> AMP + Diphosphate + GMP + L-Glutamate (R01231, EC 6.3.5.2). Catalysed by GMP synthase (glutamine-hydrolysing): guaA.
(3) GMP <=> GDP. ATP + GMP <=> ADP + GDP (R00332, EC 2.7.4.8). Catalysed by guanylate kinase: WEN_00845.
(4) GDP <=> GTP. Reaction R00330. No gene is listed for this step.

Reaction sequence 4 (genes listed for only part of it)
(1) ADP <=> dADP. dADP + Thioredoxin disulfide + H2O <=> Thioredoxin + ADP (R02017, EC 1.17.4.1). Catalysed by ribonucleoside-diphosphate reductase alpha chain: WEN_02880; ribonucleoside-diphosphate reductase beta chain: WEN_02890.
(2) dADP <=> dATP. Reaction R01137. No gene is listed for this step.
(3) New starting compound: GDP <=> dGDP. dGDP + Thioredoxin disulfide + H2O <=> GDP + Thioredoxin (R02019, EC 1.17.4.1). Catalysed by ribonucleoside-diphosphate reductase alpha chain: WEN_02880; ribonucleoside-diphosphate reductase beta chain: WEN_02890.
(4) dGDP <=> dGTP. Reaction R01857. No gene is listed for this step.
(5) New starting compound: CDP <=> dCDP. dCDP + Thioredoxin disulfide + H2O <=> Thioredoxin + CDP (R02024, EC 1.17.4.1). Catalysed by ribonucleoside-diphosphate reductase alpha chain: WEN_02880; ribonucleoside-diphosphate reductase beta chain: WEN_02890.
(6) dCDP <=> dCTP. Reaction R02326. No gene is listed for this step.
(7) New starting compound: UDP <=> dUDP. dUDP + Thioredoxin disulfide + H2O <=> Thioredoxin + UDP (R02018, EC 1.17.4.1). Catalysed by ribonucleoside-diphosphate reductase alpha chain: WEN_02880; ribonucleoside-diphosphate reductase beta chain: WEN_02890.
(8) dUDP <=> dUTP. Reaction R02331. No gene is listed for this step.

Reaction sequence 5 (genes listed for only part of it)
(1) IMP <=> N6-(1,2-Dicarboxyethyl)-AMP. GTP + IMP + L-Aspartate <=> GDP + Orthophosphate + N6-(1,2-Dicarboxyethyl)-AMP (R01135, EC 6.3.4.4). Catalysed by adenylosuccinate synthase: WEN_02590.
(2) N6-(1,2-Dicarboxyethyl)-AMP <=> AMP. N6-(1,2-Dicarboxyethyl)-AMP <=> Fumarate + AMP (R01083, EC 4.3.2.2). Catalysed by adenylosuccinate lyase: WEN_01175.
(3) AMP <=> ADP. ATP + AMP <=> 2 ADP (R00127, EC 2.7.4.3). Catalysed by adenylate kinase: WEN_01785.
(4) ADP <=> ATP. Reaction R00331. No gene is listed for this step.

Reaction sequence 6 (genes listed for only part of it)
(1) UMP <=> UDP. ATP + UMP <=> ADP + UDP (R00158, EC 2.7.4.22). Catalysed by uridylate kinase: WEN_00445.
(2) UDP <=> UTP. Reaction R00156. No gene is listed for this step.
(3) UTP <=> CTP. ATP + UTP + Ammonia <=> ADP + Orthophosphate + CTP (R00571, EC 6.3.4.2). Catalysed by CTP synthase: pyrG (WEN_00795). Alternatively: ATP + UTP + L-Glutamine + H2O <=> ADP + Orthophosphate + CTP + L-Glutamate (R00573, EC 6.3.4.2). Catalysed by CTP synthase: pyrG.
(4) CTP <=> CDP. Reaction R00570. No gene is listed for this step.

Further reactions
* D-Erythrose 4-phosphate + Glycerone phosphate <=> Sedoheptulose 1,7-bisphosphate. Sedoheptulose 1,7-bisphosphate <=> Glycerone phosphate + D-Erythrose 4-phosphate (R01829, EC 4.1.2.13). Catalysed by fructose-bisphosphate aldolase, class II: WEN_02110.
* L-Methionine <=> S-Adenosyl-L-methionine. Orthophosphate + Diphosphate + S-Adenosyl-L-methionine <=> ATP + L-Methionine + H2O (R00177, EC 2.5.1.6). Catalysed by S-adenosylmethionine synthetase: WEN_01510.
* 1-(5'-Phosphoribosyl)-5-amino-4-(N-succinocarboxamide)-imidazole <=> 1-(5'-Phosphoribosyl)-5-amino-4-imidazolecarboxamide. 1-(5'-Phosphoribosyl)-5-amino-4-(N-succinocarboxamide)-imidazole <=> Fumarate + 1-(5'-Phosphoribosyl)-5-amino-4-imidazolecarboxamide (R04559, EC 4.3.2.2). Catalysed by adenylosuccinate lyase: WEN_01175.
* alpha-D-Glucose 6-phosphate <=> beta-D-Glucose 6-phosphate (R02739, EC 5.3.1.9). Catalysed by glucose-6-phosphate isomerase: WEN_00060.
* L-Glutamate <=> L-Glutamyl-tRNA(Glu). tRNA(Glu) + L-Glutamate + ATP <=> L-Glutamyl-tRNA(Glu) + Diphosphate + AMP (R05578, EC 6.1.1.17, 6.1.1.24). Catalysed by glutamyl-tRNA synthetase: gltX (WEN_01295).
* Guanosine <=> alpha-D-Ribose 1-phosphate. Guanosine + Orthophosphate <=> Guanine + alpha-D-Ribose 1-phosphate (R02147, EC 2.4.2.1). Catalysed by purine-nucleoside phosphorylase: WEN_00270, WEN_00960.
* Nicotinate D-ribonucleotide <=> Deamino-NAD+. ATP + Nicotinate D-ribonucleotide <=> Diphosphate + Deamino-NAD+ (R03005, EC 2.7.7.18). Catalysed by nicotinate-nucleotide adenylyltransferase: nadD (WEN_00740).
* D-Mannose 6-phosphate <=> D-Mannose 1-phosphate (R01818, EC 5.4.2.8). Catalysed by phosphomannomutase: WEN_00225.
* D-Glyceraldehyde 3-phosphate <=> 3-Phospho-D-glycerate. D-Glyceraldehyde 3-phosphate + NADP+ + H2O <=> 3-Phospho-D-glycerate + NADPH + H+ (R01058, EC 1.2.1.9). Catalysed by glyceraldehyde-3-phosphate dehydrogenase (NADP+): WEN_00115.
* Inosine <=> Hypoxanthine. Inosine + Orthophosphate <=> Hypoxanthine + alpha-D-Ribose 1-phosphate (R01863, EC 2.4.2.1). Catalysed by purine-nucleoside phosphorylase: WEN_00270, WEN_00960.
* dTMP <=> dTDP. ATP + dTMP <=> ADP + dTDP (R02094, EC 2.7.4.9). Catalysed by dTMP kinase: WEN_03160.
* Phosphatidate <=> CDP-diacylglycerol. CTP + Phosphatidate <=> Diphosphate + CDP-diacylglycerol (R01799, EC 2.7.7.41). Catalysed by phosphatidate cytidylyltransferase: WEN_00435.
* D-Ribose 5-phosphate <=> 5-Phospho-alpha-D-ribose 1-diphosphate. ATP + D-Ribose 5-phosphate <=> AMP + 5-Phospho-alpha-D-ribose 1-diphosphate (R01049, EC 2.7.6.1). Catalysed by ribose-phosphate pyrophosphokinase: WEN_00070.
* Pyruvate <=> (S)-Lactate. (S)-Lactate + NAD+ <=> Pyruvate + NADH + H+ (R00703, EC 1.1.1.27). Catalysed by L-lactate dehydrogenase: WEN_01280.
* Phosphoenolpyruvate <=> Pyruvate. Nucleoside triphosphate + Pyruvate <=> NDP + Phosphoenolpyruvate (R02320, EC 2.7.1.40). Catalysed by pyruvate kinase: WEN_01210.
* GDP <=> GTP. GTP + Pyruvate <=> GDP + Phosphoenolpyruvate (R00430, EC 2.7.1.40). Catalysed by pyruvate kinase: WEN_01210.
* Xanthosine <=> Xanthine. Xanthosine + Orthophosphate <=> Xanthine + alpha-D-Ribose 1-phosphate (R02297, EC 2.4.2.1). Catalysed by purine-nucleoside phosphorylase: WEN_00270, WEN_00960.
* Deoxyguanosine <=> Guanine. Deoxyguanosine + Orthophosphate <=> Guanine + 2-Deoxy-D-ribose 1-phosphate (R01969, EC 2.4.2.1). Catalysed by purine-nucleoside phosphorylase: WEN_00270, WEN_00960.
* Adenosine <=> Adenine. Adenosine + Orthophosphate <=> Adenine + alpha-D-Ribose 1-phosphate (R01561, EC 2.4.2.1). Catalysed by purine-nucleoside phosphorylase: WEN_00270, WEN_00960.
* dATP <=> dADP. dATP + Pyruvate <=> dADP + Phosphoenolpyruvate (R01138, EC 2.7.1.40). Catalysed by pyruvate kinase: WEN_01210.
* dADP <=> dAMP. ATP + dAMP <=> ADP + dADP (R01547, EC 2.7.4.3). Catalysed by adenylate kinase: WEN_01785.
* Deoxyadenosine <=> Adenine. Deoxyadenosine + Orthophosphate <=> Adenine + 2-Deoxy-D-ribose 1-phosphate (R02557, EC 2.4.2.1). Catalysed by purine-nucleoside phosphorylase: WEN_00270, WEN_00960.
* Hypoxanthine <=> Deoxyinosine. Deoxyinosine + Orthophosphate <=> Hypoxanthine + 2-Deoxy-D-ribose 1-phosphate (R02748, EC 2.4.2.1). Catalysed by purine-nucleoside phosphorylase: WEN_00270, WEN_00960.
* D-Fructose 1-phosphate <=> Glycerone phosphate. D-Fructose 1-phosphate <=> Glycerone phosphate + D-Glyceraldehyde (R02568, EC 4.1.2.13). Catalysed by fructose-bisphosphate aldolase, class II: WEN_02110.
* alpha-D-Glucose 6-phosphate <=> alpha-D-Glucose. Protein N(pi)-phospho-L-histidine + D-Glucose <=> Protein histidine + alpha-D-Glucose 6-phosphate (R02738, EC 2.7.1.199). Catalysed by sugar PTS system EIIA component: WEN_00050; glucose PTS system EIICB or EIICBA component: WEN_03260.
* dUDP <=> dUMP. ATP + dUMP <=> ADP + dUDP (R02098, EC 2.7.4.9). Catalysed by dTMP kinase: WEN_03160.
* UMP <=> Uracil. UMP + Diphosphate <=> Uracil + 5-Phospho-alpha-D-ribose 1-diphosphate (R00966, EC 2.4.2.9). Catalysed by uracil phosphoribosyltransferase: upp (WEN_03375).
* Thiamin diphosphate <=> Thiamin triphosphate. Thiamin diphosphate + ADP <=> Thiamin triphosphate + AMP (R11319, EC 2.7.4.3). Catalysed by adenylate kinase: WEN_01785.
* Nicotinate D-ribonucleoside <=> Nicotinate. Nicotinate D-ribonucleoside + Orthophosphate <=> Nicotinate + alpha-D-Ribose 1-phosphate + H+ (R02295, EC 2.4.2.1). Catalysed by purine-nucleoside phosphorylase: WEN_00270, WEN_00960.
* dGDP <=> dGTP. dGTP + Pyruvate <=> dGDP + Phosphoenolpyruvate (R01858, EC 2.7.1.40). Catalysed by pyruvate kinase: WEN_01210.
* dGDP <=> dGMP. ATP + dGMP <=> ADP + dGDP (R02090, EC 2.7.4.8). Catalysed by guanylate kinase: WEN_00845.
* Thymidine <=> dTMP. ATP + Thymidine <=> ADP + dTMP (R01567, EC 2.7.1.21). Catalysed by thymidine kinase: WEN_00240.
* D-Tagatose 6-phosphate <=> D-Tagatose 1,6-bisphosphate. D-Tagatose 6-phosphate + ATP <=> D-Tagatose 1,6-bisphosphate + ADP (R03236, EC 2.7.1.11). Catalysed by 6-phosphofructokinase 1: WEN_01205.
* D-Tagatose 6-phosphate <=> D-Tagatose 1,6-bisphosphate. CTP + D-Tagatose 6-phosphate <=> CDP + D-Tagatose 1,6-bisphosphate (R03237, EC 2.7.1.11). Catalysed by 6-phosphofructokinase 1: WEN_01205.
* D-Tagatose 6-phosphate <=> D-Tagatose 1,6-bisphosphate. UTP + D-Tagatose 6-phosphate <=> UDP + D-Tagatose 1,6-bisphosphate (R03238, EC 2.7.1.11). Catalysed by 6-phosphofructokinase 1: WEN_01205.
* D-Tagatose 6-phosphate <=> D-Tagatose 1,6-bisphosphate. ITP + D-Tagatose 6-phosphate <=> IDP + D-Tagatose 1,6-bisphosphate (R03239, EC 2.7.1.11). Catalysed by 6-phosphofructokinase 1: WEN_01205.
* 3'-Phosphoadenylyl sulfate <=> Adenylyl sulfate. 3'-Phosphoadenylyl sulfate + H2O <=> Adenylyl sulfate + Orthophosphate (R00508, EC 3.1.3.7). Catalysed by bifunctional oligoribonuclease and PAP phosphatase NrnA: WEN_00830, WEN_02735.
* sn-Glycerol 3-phosphate <=> Glycerol. ATP + Glycerol <=> ADP + sn-Glycerol 3-phosphate (R00847, EC 2.7.1.30). Catalysed by glycerol kinase: WEN_02745.
* Cardiolipin <=> Phosphatidylglycerol. 2 Phosphatidylglycerol <=> Cardiolipin + Glycerol (R07390, EC 2.7.8.-). Catalysed by cardiolipin synthase A/B: WEN_00065.
* D-Glucose 6-phosphate <=> D-Fructose 6-phosphate (R00771, EC 5.3.1.9). Catalysed by glucose-6-phosphate isomerase: WEN_00060.
* Cys-Gly <=> Glycine + L-Cysteine. Cys-Gly + H2O <=> L-Cysteine + Glycine (R00899, EC 3.4.11.1). Catalysed by leucyl aminopeptidase: WEN_01355.
* R-S-Cysteinylglycine <=> S-Substituted L-cysteine. R-S-Cysteinylglycine + H2O <=> S-Substituted L-cysteine + Glycine (R04951, EC 3.4.11.1). Catalysed by leucyl aminopeptidase: WEN_01355.
* Nicotinamide-beta-riboside <=> Nicotinamide. Nicotinamide-beta-riboside + Orthophosphate <=> Nicotinamide + alpha-D-Ribose 1-phosphate (R02294, EC 2.4.2.1). Catalysed by purine-nucleoside phosphorylase: WEN_00270, WEN_00960.
* Nicotinamide D-ribonucleotide <=> NAD+. ATP + Nicotinamide D-ribonucleotide <=> Diphosphate + NAD+ (R00137, EC 2.7.7.18). Catalysed by nicotinate-nucleotide adenylyltransferase: nadD.
* Deoxyuridine <=> dUMP. ATP + Deoxyuridine <=> ADP + dUMP (R02099, EC 2.7.1.21). Catalysed by thymidine kinase: WEN_00240.
* Deoxyuridine <=> Uracil. Deoxyuridine + Orthophosphate <=> Uracil + 2-Deoxy-D-ribose 1-phosphate (R02484, EC 2.4.2.1). Catalysed by purine-nucleoside phosphorylase: WEN_00270, WEN_00960.
* beta-D-Fructose 6-phosphate <=> alpha-D-Glucose 6-phosphate. alpha-D-Glucose 6-phosphate <=> beta-D-Fructose 6-phosphate (R02740, EC 5.3.1.9). Catalysed by glucose-6-phosphate isomerase: WEN_00060.
* 3-Mercaptolactate <=> Mercaptopyruvate. 3-Mercaptolactate + NAD+ <=> Mercaptopyruvate + NADH + H+ (R03104, EC 1.1.1.27). Catalysed by L-lactate dehydrogenase: WEN_01280.
* 2',3'-Cyclic AMP <=> 3'-AMP. 2',3'-Cyclic AMP + H2O <=> 3'-AMP (R03537, EC 3.1.4.16). Catalysed by 2',3'-cyclic-nucleotide 2'-phosphodiesterase: WEN_03340.
* 2',3'-Cyclic UMP <=> 3'-UMP. 2',3'-Cyclic UMP + H2O <=> 3'-UMP (R03538, EC 3.1.4.16). Catalysed by 2',3'-cyclic-nucleotide 2'-phosphodiesterase: WEN_03340.
* L-Selenocysteine <=> L-Alanine + Hydrogen selenide. L-Selenocysteine + Reduced acceptor <=> Hydrogen selenide + L-Alanine + Acceptor (R03599, EC 4.4.1.16). Catalysed by cysteine desulfurase / selenocysteine lyase: WEN_03195.
* Glutaminyl-tRNA <=> L-Glutamyl-tRNA(Gln). Glutaminyl-tRNA + L-Glutamate + Orthophosphate + ADP <=> L-Glutamyl-tRNA(Gln) + L-Glutamine + ATP + H2O (R03905, EC 6.3.5.7). Catalysed by aspartyl-tRNA(Asn)/glutamyl-tRNA(Gln) amidotransferase subunit A: gatA (WEN_00360); aspartyl-tRNA(Asn)/glutamyl-tRNA(Gln) amidotransferase subunit B: gatB (WEN_00355).
* L-Glutamyl-tRNA(Gln) <=> L-Glutamate. ATP + L-Glutamate + tRNA(Gln) <=> AMP + Diphosphate + L-Glutamyl-tRNA(Gln) (R03651, EC 6.1.1.24). Catalysed by nondiscriminating glutamyl-tRNA synthetase: gltX.
* 2',3'-Cyclic CMP <=> 3'-CMP. 2',3'-Cyclic CMP + H2O <=> 3'-CMP (R03929, EC 3.1.4.16). Catalysed by 2',3'-cyclic-nucleotide 2'-phosphodiesterase: WEN_03340.
* L-Selenomethionine <=> Selenomethionyl-tRNA(Met). ATP + L-Selenomethionine + tRNA(Met) <=> AMP + Diphosphate + Selenomethionyl-tRNA(Met) (R04773, EC 6.1.1.10). Catalysed by methionyl-tRNA synthetase: WEN_03170.
* 2',3'-Cyclic GMP <=> Guanosine 3'-phosphate. 2',3'-Cyclic GMP + H2O <=> Guanosine 3'-phosphate (R05135, EC 3.1.4.16). Catalysed by 2',3'-cyclic-nucleotide 2'-phosphodiesterase: WEN_03340.

Other genes on the map
* WEN_00485: F0F1 ATP synthase subunit A [K02108]
* WEN_00480: ATP synthase subunit b [K02109]
* WEN_01150: ATP synthase F0 subunit C [K02110]
* WEN_01155: ATP synthase F0 subunit C [K02110]
* WEN_01160: putative ATP synthase subunit c [K02110]
* WEN_01170: putative ATP synthase subunit c [K02110]
* WEN_01440: ATP synthase F0 subunit C [K02110]
* WEN_01990: ATP synthase F0 C subunit [K02110]
* WEN_02505: ATP synthase F0 C subunit [K02110]
* WEN_02605: ATP synthase subunit c [K02110]
* WEN_00470: ATP synthase subunit alpha [K02111; EC 7.1.2.2, 7.2.2.1]
* WEN_00455: F0F1 ATP synthase subunit beta [K02112; EC 7.1.2.2, 7.2.2.1]
* WEN_00475: ATP synthase subunit delta [K02113]
* WEN_00465: ATP synthase F1 subunit gamma [K02115]

The pathway described above: Metabolic pathways - Mycoplasma wenyonii
KEGG pathway mwe01100
Class: Pathway map

Modules complete in this genome
* Glycolysis, core module involving three-carbon compounds (M00002)
* PRPP biosynthesis, ribose-5P => PRPP (M00005)

Related pathways
* Glycolysis / Gluconeogenesis; Pentose phosphate pathway; Fructose and mannose metabolism; Oxidative phosphorylation; Purine metabolism; Pyrimidine metabolism; Alanine, aspartate and glutamate metabolism; Cysteine and methionine metabolism; Selenocompound metabolism; Glutathione metabolism; Starch and sucrose metabolism; Amino sugar and nucleotide sugar metabolism; Glycerophospholipid metabolism; Pyruvate metabolism; Methane metabolism; Carbon fixation by Calvin cycle; Nicotinate and nicotinamide metabolism
